# Biosynthesis of secondary metabolites - Francisella tularensis subsp. tularensis FSC198 (part 1 of 2)
KEGG pathway ftf01110
Organism: Francisella tularensis subsp. tularensis FSC198 (Prokaryotes > Bacteria > other Gammaproteobacteria > Francisella)
Genes are placed on KEGG's reference pathway by orthology. The organism may not use every step.
Class: Pathway map

Shikimate pathway, phosphoenolpyruvate + erythrose-4P => chorismate (module M00022, complete in this genome)
(1) Phosphoenolpyruvate + D-Erythrose 4-phosphate <=> 2-Dehydro-3-deoxy-D-arabino-heptonate 7-phosphate. Phosphoenolpyruvate + D-Erythrose 4-phosphate + H2O <=> 2-Dehydro-3-deoxy-D-arabino-heptonate 7-phosphate + Orthophosphate (R01826, EC 2.5.1.54). Catalysed by 3-deoxy-7-phosphoheptulonate synthase: aroG (FTF0963c).
(2) 2-Dehydro-3-deoxy-D-arabino-heptonate 7-phosphate <=> 3-Dehydroquinate. 2-Dehydro-3-deoxy-D-arabino-heptonate 7-phosphate <=> 3-Dehydroquinate + Orthophosphate (R03083, EC 4.2.3.4). Catalysed by 3-dehydroquinate synthase: aroB (FTF1154c).
(3) 3-Dehydroquinate <=> 3-Dehydroshikimate. 3-Dehydroquinate <=> 3-Dehydroshikimate + H2O (R03084, EC 4.2.1.10). Catalysed by 3-dehydroquinate dehydratase II: aroD (FTF0471).
(4) 3-Dehydroshikimate <=> Shikimate. Shikimate + NADP+ <=> 3-Dehydroshikimate + NADPH + H+ (R02413, EC 1.1.1.25). Catalysed by shikimate dehydrogenase: aroE1 (FTF0238).
(5) Shikimate <=> Shikimate 3-phosphate. ATP + Shikimate <=> ADP + Shikimate 3-phosphate (R02412, EC 2.7.1.71). Catalysed by shikimate kinase: aroK (FTF1155c).
(6) Shikimate 3-phosphate <=> 5-O-(1-Carboxyvinyl)-3-phosphoshikimate. Phosphoenolpyruvate + Shikimate 3-phosphate <=> Orthophosphate + 5-O-(1-Carboxyvinyl)-3-phosphoshikimate (R03460, EC 2.5.1.19). Catalysed by 3-phosphoshikimate 1-carboxyvinyltransferase: aroA (FTF0588).
(7) 5-O-(1-Carboxyvinyl)-3-phosphoshikimate <=> Chorismate. 5-O-(1-Carboxyvinyl)-3-phosphoshikimate <=> Chorismate + Orthophosphate (R01714, EC 4.2.3.5). Catalysed by chorismate synthase: aroC (FTF0876c).

Heme biosynthesis, plants and bacteria, glutamate => heme (module M00121, partly present)
(1) L-Glutamate <=> L-Glutamyl-tRNA(Glu). tRNA(Glu) + L-Glutamate + ATP <=> L-Glutamyl-tRNA(Glu) + Diphosphate + AMP (R05578, EC 6.1.1.17). Catalysed by glutamyl-tRNA synthetase: gltX (FTF0307).
(2) L-Glutamyl-tRNA(Glu) <=> (S)-4-Amino-5-oxopentanoate. L-Glutamyl-tRNA(Glu) + NADPH + H+ <=> (S)-4-Amino-5-oxopentanoate + tRNA(Glu) + NADP+ (R04109, EC 1.2.1.70). Catalysed by glutamyl-tRNA reductase: hemA (FTF0167).
(3) (S)-4-Amino-5-oxopentanoate <=> 5-Aminolevulinate. 5-Aminolevulinate <=> (S)-4-Amino-5-oxopentanoate (R02272, EC 5.4.3.8). Catalysed by glutamate-1-semialdehyde 2,1-aminomutase: hemL (FTF0927).
(4) 5-Aminolevulinate <=> Porphobilinogen. 2 5-Aminolevulinate <=> Porphobilinogen + 2 H2O (R00036, EC 4.2.1.24). Catalysed by porphobilinogen synthase: hemB (FTF0462).
(5) Porphobilinogen <=> Hydroxymethylbilane. 4 Porphobilinogen + H2O <=> Hydroxymethylbilane + 4 Ammonia (R00084, EC 2.5.1.61). Catalysed by hydroxymethylbilane synthase: hemC (FTF0259).
(6) Hydroxymethylbilane <=> Uroporphyrinogen III. Hydroxymethylbilane <=> Uroporphyrinogen III + H2O (R03165, EC 4.2.1.75). Catalysed by uroporphyrinogen-III synthase: hemD (FTF1408c).
(7) Uroporphyrinogen III <=> Coproporphyrinogen III. Uroporphyrinogen III <=> Coproporphyrinogen III + 4 CO2 (R03197, EC 4.1.1.37). Catalysed by uroporphyrinogen decarboxylase: hemE (FTF0047).
(8) Coproporphyrinogen III <=> Protoporphyrinogen IX. Coproporphyrinogen III + Oxygen <=> Protoporphyrinogen IX + 2 CO2 + 2 H2O (R03220, EC 1.3.3.3). Catalysed by coproporphyrinogen III oxidase: hemF (FTF1063).
(9) Protoporphyrinogen IX => Protoporphyrin. Reaction R03222 or R09489 or R12605. No gene is listed for this step.
(10) Protoporphyrin <=> Heme. Protoporphyrin + Fe2+ <=> Heme + 2 H+ (R00310, EC 4.98.1.1). Catalysed by protoporphyrin/coproporphyrin ferrochelatase: hemH (FTF1138).

Riboflavin biosynthesis, plants and bacteria, GTP => riboflavin/FMN/FAD (module M00125, partly present)
(1) GTP <=> 2,5-Diamino-6-(5-phospho-D-ribosylamino)pyrimidin-4(3H)-one. GTP + 4 H2O <=> Formate + 2,5-Diamino-6-(5-phospho-D-ribosylamino)pyrimidin-4(3H)-one + 2 Orthophosphate (R00425, EC 3.5.4.25). Catalysed by 3,4-dihydroxy 2-butanone 4-phosphate synthase / GTP cyclohydrolase II: ribA (FTF1673).
(2) 2,5-Diamino-6-(5-phospho-D-ribosylamino)pyrimidin-4(3H)-one <=> 5-Amino-6-(5'-phosphoribosylamino)uracil. 2,5-Diamino-6-(5-phospho-D-ribosylamino)pyrimidin-4(3H)-one + H2O <=> 5-Amino-6-(5'-phosphoribosylamino)uracil + Ammonia (R03459, EC 3.5.4.26). Catalysed by diaminohydroxyphosphoribosylaminopyrimidine deaminase / 5-amino-6-(5-phosphoribosylamino)uracil reductase: ribD (FTF1671).
(3) 5-Amino-6-(5'-phosphoribosylamino)uracil <=> 5-Amino-6-(5'-phospho-D-ribitylamino)uracil. 5-Amino-6-(5'-phospho-D-ribitylamino)uracil + NADP+ <=> 5-Amino-6-(5'-phosphoribosylamino)uracil + NADPH + H+ (R03458, EC 1.1.1.193). Catalysed by diaminohydroxyphosphoribosylaminopyrimidine deaminase / 5-amino-6-(5-phosphoribosylamino)uracil reductase: ribD.
(4) 5-Amino-6-(5'-phospho-D-ribitylamino)uracil <=> 5-Amino-6-(1-D-ribitylamino)uracil. Reaction R07280. No gene is listed for this step.
(5) New starting compound: D-Ribulose 5-phosphate <=> L-3,4-Dihydroxybutan-2-one 4-phosphate. D-Ribulose 5-phosphate <=> L-3,4-Dihydroxybutan-2-one 4-phosphate + Formate (R07281, EC 4.1.99.12). Catalysed by 3,4-dihydroxy 2-butanone 4-phosphate synthase / GTP cyclohydrolase II: ribA.
(6) 5-Amino-6-(1-D-ribitylamino)uracil + L-3,4-Dihydroxybutan-2-one 4-phosphate <=> 6,7-Dimethyl-8-(D-ribityl)lumazine. 5-Amino-6-(1-D-ribitylamino)uracil + L-3,4-Dihydroxybutan-2-one 4-phosphate <=> 6,7-Dimethyl-8-(D-ribityl)lumazine + 2 H2O + Orthophosphate (R04457, EC 2.5.1.78). Catalysed by 6,7-dimethyl-8-ribityllumazine synthase: ribH (FTF1674).
(7) 6,7-Dimethyl-8-(D-ribityl)lumazine <=> Riboflavin. 2 6,7-Dimethyl-8-(D-ribityl)lumazine <=> Riboflavin + 5-Amino-6-(1-D-ribitylamino)uracil (R00066, EC 2.5.1.9). Catalysed by riboflavin synthase: ribB (FTF1672).
(8) Riboflavin <=> FMN. ATP + Riboflavin <=> ADP + FMN (R00549, EC 2.7.1.26). Catalysed by riboflavin kinase / FMN adenylyltransferase: ribF (FTF0916c).
(9) FMN <=> FAD. ATP + FMN <=> Diphosphate + FAD (R00161, EC 2.7.7.2). Catalysed by riboflavin kinase / FMN adenylyltransferase: ribF.

Ubiquinone biosynthesis, prokaryotes, chorismate (+ polyprenyl-PP) => ubiquinol (module M00117, partly present)
(1) Chorismate <=> 4-Hydroxybenzoate. 4-Hydroxybenzoate + Pyruvate <=> Chorismate (R01302, EC 4.1.3.40). Catalysed by chorismate lyase: FTF0857c.
(2) 4-Hydroxybenzoate + all-trans-Polyprenyl diphosphate <=> 4-Hydroxy-3-polyprenylbenzoate. all-trans-Polyprenyl diphosphate + 4-Hydroxybenzoate <=> 4-Hydroxy-3-polyprenylbenzoate + Diphosphate (R05000, EC 2.5.1.39). Catalysed by 4-hydroxybenzoate polyprenyltransferase: ubiA (FTF0856c).
(3) 4-Hydroxy-3-polyprenylbenzoate <=> 2-Polyprenylphenol. Reaction R04985. No gene is listed for this step.
(4) 2-Polyprenylphenol <=> 2-Polyprenyl-6-hydroxyphenol. 2-Polyprenylphenol + NADPH + H+ + Oxygen <=> 2-Polyprenyl-6-hydroxyphenol + NADP+ + H2O (R08768, EC 1.14.13.240). Catalysed by 2-polyprenylphenol 6-hydroxylase: visC (FTF1217c).
(5) 2-Polyprenyl-6-hydroxyphenol <=> 2-Polyprenyl-6-methoxyphenol. 2-Polyprenyl-6-hydroxyphenol + S-Adenosyl-L-methionine <=> 2-Polyprenyl-6-methoxyphenol + S-Adenosyl-L-homocysteine (R08769, EC 2.1.1.222). Catalysed by 2-polyprenyl-6-hydroxyphenyl methylase / 3-demethylubiquinone-9 3-methyltransferase: ubiG (FTF1590c).
(6) 2-Polyprenyl-6-methoxyphenol <=> 2-Methoxy-6-all-trans-polyprenyl-1,4-benzoquinol. 2-Polyprenyl-6-methoxyphenol + Oxygen <=> 2-Methoxy-6-all-trans-polyprenyl-1,4-benzoquinol + H2O (R12658, EC 1.14.13.-). Catalysed by 2-octaprenyl-6-methoxyphenol hydroxylase: ubiH (FTF1218c).
(7) 2-Methoxy-6-all-trans-polyprenyl-1,4-benzoquinol <=> 5-Methoxy-2-methyl-3-(all-trans-polyprenyl)benzene-1,4-diol. S-Adenosyl-L-methionine + 2-Methoxy-6-all-trans-polyprenyl-1,4-benzoquinol <=> S-Adenosyl-L-homocysteine + 5-Methoxy-2-methyl-3-(all-trans-polyprenyl)benzene-1,4-diol (R09737, EC 2.1.1.201). Catalysed by demethylmenaquinone methyltransferase / 2-methoxy-6-polyprenyl-1,4-benzoquinol methylase: ubiE (FTF1296).
(8) 5-Methoxy-2-methyl-3-(all-trans-polyprenyl)benzene-1,4-diol <=> 3-Demethylubiquinol. 5-Methoxy-2-methyl-3-(all-trans-polyprenyl)benzene-1,4-diol + Reduced acceptor + Oxygen <=> 3-Demethylubiquinol + Acceptor + H2O (R12067, EC 1.14.99.60). Catalysed by 3-demethoxyubiquinol 3-hydroxylase: FTF0537.
(9) 3-Demethylubiquinol <=> Ubiquinol. S-Adenosyl-L-methionine + 3-Demethylubiquinol <=> S-Adenosyl-L-homocysteine + Ubiquinol (R12657, EC 2.1.1.64). Catalysed by 2-polyprenyl-6-hydroxyphenyl methylase / 3-demethylubiquinone-9 3-methyltransferase: ubiG.

C5 isoprenoid biosynthesis, non-mevalonate pathway (module M00096, partly present)
(1) D-Glyceraldehyde 3-phosphate + Pyruvate <=> 1-Deoxy-D-xylulose 5-phosphate. Pyruvate + D-Glyceraldehyde 3-phosphate <=> 1-Deoxy-D-xylulose 5-phosphate + CO2 (R05636, EC 2.2.1.7). Catalysed by 1-deoxy-D-xylulose-5-phosphate synthase: dxs (FTF1018c).
(2) 1-Deoxy-D-xylulose 5-phosphate <=> 2-C-Methyl-D-erythritol 4-phosphate. 2-C-Methyl-D-erythritol 4-phosphate + NADP+ <=> 1-Deoxy-D-xylulose 5-phosphate + NADPH + H+ (R05688, EC 1.1.1.267). Catalysed by 1-deoxy-D-xylulose-5-phosphate reductoisomerase: dxr (FTF1574c).
(3) 2-C-Methyl-D-erythritol 4-phosphate <=> 4-(Cytidine 5'-diphospho)-2-C-methyl-D-erythritol. 2-C-Methyl-D-erythritol 4-phosphate + CTP <=> 4-(Cytidine 5'-diphospho)-2-C-methyl-D-erythritol + Diphosphate (R05633, EC 2.7.7.60). Catalysed by 2-C-methyl-D-erythritol 4-phosphate cytidylyltransferase: ispD (FTF0711).
(4) 4-(Cytidine 5'-diphospho)-2-C-methyl-D-erythritol <=> 2-Phospho-4-(cytidine 5'-diphospho)-2-C-methyl-D-erythritol. 4-(Cytidine 5'-diphospho)-2-C-methyl-D-erythritol + ATP <=> 2-Phospho-4-(cytidine 5'-diphospho)-2-C-methyl-D-erythritol + ADP (R05634, EC 2.7.1.148). Catalysed by 4-diphosphocytidyl-2-C-methyl-D-erythritol kinase: ispE (FTF0271).
(5) 2-Phospho-4-(cytidine 5'-diphospho)-2-C-methyl-D-erythritol <=> 2-C-Methyl-D-erythritol 2,4-cyclodiphosphate. 2-Phospho-4-(cytidine 5'-diphospho)-2-C-methyl-D-erythritol <=> 2-C-Methyl-D-erythritol 2,4-cyclodiphosphate + CMP (R05637, EC 4.6.1.12). Catalysed by 2-C-methyl-D-erythritol 2,4-cyclodiphosphate synthase: ispF (FTF1128).
(6) 2-C-Methyl-D-erythritol 2,4-cyclodiphosphate <=> 1-Hydroxy-2-methyl-2-butenyl 4-diphosphate. 2-C-Methyl-D-erythritol 2,4-cyclodiphosphate + 2 Reduced ferredoxin <=> 1-Hydroxy-2-methyl-2-butenyl 4-diphosphate + H2O + 2 Oxidized ferredoxin (R08689, EC 1.17.7.1). Catalysed by (E)-4-hydroxy-3-methylbut-2-enyl-diphosphate synthase: ispG (FTF0607). Alternatively: 1-Hydroxy-2-methyl-2-butenyl 4-diphosphate + H2O + Oxidized flavodoxin <=> 2-C-Methyl-D-erythritol 2,4-cyclodiphosphate + Reduced flavodoxin (R10859, EC 1.17.7.3). Catalysed by (E)-4-hydroxy-3-methylbut-2-enyl-diphosphate synthase: ispG.
(7) 1-Hydroxy-2-methyl-2-butenyl 4-diphosphate <=> Isopentenyl diphosphate. 1-Hydroxy-2-methyl-2-butenyl 4-diphosphate + 2 Reduced ferredoxin + 2 H+ <=> Isopentenyl diphosphate + 2 Oxidized ferredoxin + H2O (R05884, EC 1.17.7.4). Catalysed by 4-hydroxy-3-methylbut-2-en-1-yl diphosphate reductase: ispH (FTF0833).
(8) Isopentenyl diphosphate <=> Dimethylallyl diphosphate. Reaction R01123. No gene is listed for this step.

Valine/isoleucine biosynthesis, pyruvate => valine / 2-oxobutanoate => isoleucine (module M00019, partly present)
(1) Pyruvate <=> (S)-2-Acetolactate. (S)-2-Acetolactate + CO2 <=> 2 Pyruvate (R00226, EC 2.2.1.6). Catalysed by acetolactate synthase I/III small subunit: ilvH (FTF0642).
(2) (S)-2-Acetolactate <=> 3-Hydroxy-3-methyl-2-oxobutanoic acid. Reaction R05071. No gene is listed for this step.
(3) 3-Hydroxy-3-methyl-2-oxobutanoic acid <=> (R)-2,3-Dihydroxy-3-methylbutanoate. Reaction R04440. No gene is listed for this step.
(4) (R)-2,3-Dihydroxy-3-methylbutanoate <=> 3-Methyl-2-oxobutanoic acid. (R)-2,3-Dihydroxy-3-methylbutanoate <=> 3-Methyl-2-oxobutanoic acid + H2O (R04441, EC 4.2.1.9). Catalysed by dihydroxy-acid dehydratase: ilvD (FTF0640).
(5) 3-Methyl-2-oxobutanoic acid <=> L-Valine. L-Valine + 2-Oxoglutarate <=> 3-Methyl-2-oxobutanoic acid + L-Glutamate (R01214, EC 2.6.1.42). Catalysed by branched-chain amino acid aminotransferase: ilvE (FTF0251).
(6) New starting compound: 2-Oxobutanoate <=> (S)-2-Aceto-2-hydroxybutanoate. Pyruvate + 2-Oxobutanoate <=> (S)-2-Aceto-2-hydroxybutanoate + CO2 (R08648, EC 2.2.1.6). Catalysed by acetolactate synthase I/III small subunit: ilvH.
(7) (S)-2-Aceto-2-hydroxybutanoate <=> (R)-3-Hydroxy-3-methyl-2-oxopentanoate. Reaction R05069. No gene is listed for this step.
(8) (R)-3-Hydroxy-3-methyl-2-oxopentanoate <=> (R)-2,3-Dihydroxy-3-methylpentanoate. Reaction R05068. No gene is listed for this step.
(9) (R)-2,3-Dihydroxy-3-methylpentanoate <=> (S)-3-Methyl-2-oxopentanoic acid. (R)-2,3-Dihydroxy-3-methylpentanoate <=> (S)-3-Methyl-2-oxopentanoic acid + H2O (R05070, EC 4.2.1.9). Catalysed by dihydroxy-acid dehydratase: ilvD.
(10) (S)-3-Methyl-2-oxopentanoic acid <=> L-Isoleucine. L-Isoleucine + 2-Oxoglutarate <=> (S)-3-Methyl-2-oxopentanoic acid + L-Glutamate (R02199, EC 2.6.1.42). Catalysed by branched-chain amino acid aminotransferase: ilvE.

Tryptophan biosynthesis, chorismate => tryptophan (module M00023, partly present)
(1) Chorismate <=> Anthranilate. Chorismate + Ammonia <=> Anthranilate + Pyruvate + H2O (R00985, EC 4.1.3.27). Catalysed by anthranilate synthase component I: trpE (FTF1802c); anthranilate synthase component II: trpG1 (FTF0946). Alternatively: Chorismate + L-Glutamine <=> Anthranilate + Pyruvate + L-Glutamate (R00986, EC 4.1.3.27). Catalysed by anthranilate synthase component I: trpE; anthranilate synthase component II: trpG1.
(2) Anthranilate <=> N-(5-Phospho-D-ribosyl)anthranilate. Reaction R01073. No gene is listed for this step.
(3) N-(5-Phospho-D-ribosyl)anthranilate <=> 1-(2-Carboxyphenylamino)-1-deoxy-D-ribulose 5-phosphate (R03509, EC 5.3.1.24). Catalysed by indole-3-glycerol phosphate synthase / phosphoribosylanthranilate isomerase: trpC (FTF1795c).
(4) 1-(2-Carboxyphenylamino)-1-deoxy-D-ribulose 5-phosphate <=> Indoleglycerol phosphate. 1-(2-Carboxyphenylamino)-1-deoxy-D-ribulose 5-phosphate <=> Indoleglycerol phosphate + CO2 + H2O (R03508, EC 4.1.1.48). Catalysed by indole-3-glycerol phosphate synthase / phosphoribosylanthranilate isomerase: trpC.
(5) Indoleglycerol phosphate <=> L-Tryptophan. L-Serine + Indoleglycerol phosphate <=> L-Tryptophan + D-Glyceraldehyde 3-phosphate + H2O (R02722, EC 4.2.1.20). Catalysed by tryptophan synthase alpha chain: trpA (FTF1772c); tryptophan synthase beta chain: trpB (FTF1773c).

Pantothenate biosynthesis, valine/L-aspartate => pantothenate (module M00119, partly present)
(1) L-Valine <=> 3-Methyl-2-oxobutanoic acid. Reaction R01214 (ilvE), as in step 5 of module M00019.
(2) 3-Methyl-2-oxobutanoic acid <=> 2-Dehydropantoate. 5,10-Methylenetetrahydrofolate + 3-Methyl-2-oxobutanoic acid + H2O <=> Tetrahydrofolate + 2-Dehydropantoate (R01226, EC 2.1.2.11). Catalysed by 3-methyl-2-oxobutanoate hydroxymethyltransferase: panB (FTF1389).
(3) 2-Dehydropantoate <=> (R)-Pantoate. (R)-Pantoate + NADP+ <=> 2-Dehydropantoate + NADPH + H+ (R02472, EC 1.1.1.169). Catalysed by 2-dehydropantoate 2-reductase: FTF1388.
(4) New starting compound: L-Aspartate <=> beta-Alanine. L-Aspartate <=> beta-Alanine + CO2 (R00489, EC 4.1.1.11, 4.1.1.15). Catalysed by aspartate 1-decarboxylase: panD (FTF1391); glutamate decarboxylase: gad (FTF1722c).
(5) (R)-Pantoate + beta-Alanine <=> Pantothenate. ATP + (R)-Pantoate + beta-Alanine <=> AMP + Diphosphate + Pantothenate (R02473, EC 6.3.2.1). Catalysed by pantoate--beta-alanine ligase: panC (FTF1390).

Glyoxylate cycle (module M00012, partly present)
(1) Acetyl-CoA + Oxaloacetate <=> Citrate. Citrate + CoA <=> Acetyl-CoA + H2O + Oxaloacetate (R00351, EC 2.3.3.1). Catalysed by citrate synthase: gltA (FTF0071c).
(2) Citrate <=> cis-Aconitate. Citrate <=> cis-Aconitate + H2O (R01325, EC 4.2.1.3). Catalysed by aconitate hydratase: acnA (FTF0087).
(3) cis-Aconitate <=> Isocitrate. Isocitrate <=> cis-Aconitate + H2O (R01900, EC 4.2.1.3). Catalysed by aconitate hydratase: acnA.
(4) Isocitrate <=> Glyoxylate. Reaction R00479. No gene is listed for this step.
(5) Acetyl-CoA + Glyoxylate => (S)-Malate. Reaction R00472 or R00473 then R10612. No gene is listed for this step.
(6) (S)-Malate <=> Oxaloacetate. (S)-Malate + NAD+ <=> Oxaloacetate + NADH + H+ (R00342, EC 1.1.1.37). Catalysed by malate dehydrogenase: mdh (FTF0535c).

Phenylalanine biosynthesis, chorismate => phenylpyruvate => phenylalanine (module M00024, partly present)
(1) Chorismate <=> Prephenate (R01715, EC 5.4.99.5). Catalysed by chorismate mutase: aroQ (FTF0834).
(2) Prephenate <=> Phenylpyruvate. Prephenate <=> Phenylpyruvate + H2O + CO2 (R01373, EC 4.2.1.51). Catalysed by prephenate dehydratase: pheA (FTF0575).
(3) Phenylpyruvate <=> L-Phenylalanine. L-Phenylalanine + 2-Oxoglutarate <=> Phenylpyruvate + L-Glutamate (R00694, EC 2.6.1.1). Catalysed by aspartate aminotransferase: aspC1 (FTF0884c), aspC2 (FTF1165c).

C10-C20 isoprenoid biosynthesis, bacteria (module M00364, partly present)
(1) Dimethylallyl diphosphate + Isopentenyl diphosphate <=> Geranyl diphosphate. Dimethylallyl diphosphate + Isopentenyl diphosphate <=> Diphosphate + Geranyl diphosphate (R01658, EC 2.5.1.1). Catalysed by farnesyl diphosphate synthase: ispA (FTF1562).
(2) Geranyl diphosphate + Isopentenyl diphosphate <=> trans,trans-Farnesyl diphosphate. Geranyl diphosphate + Isopentenyl diphosphate <=> Diphosphate + trans,trans-Farnesyl diphosphate (R02003, EC 2.5.1.10). Catalysed by farnesyl diphosphate synthase: ispA.
(3) trans,trans-Farnesyl diphosphate + Isopentenyl diphosphate <=> Geranylgeranyl diphosphate. Reaction R02061. No gene is listed for this step.

dTDP-L-Rha biosynthesis, Glc-1P => dTDP-L-Rha (module M00793, partly present)
(1) D-Glucose 1-phosphate <=> dTDP-glucose. dTTP + D-Glucose 1-phosphate <=> Diphosphate + dTDP-glucose (R02328, EC 2.7.7.24). Catalysed by glucose-1-phosphate thymidylyltransferase: wbtL (FTF1451c).
(2) dTDP-glucose <=> dTDP-4-oxo-6-deoxy-D-glucose. dTDP-glucose <=> dTDP-4-oxo-6-deoxy-D-glucose + H2O (R06513, EC 4.2.1.46). Catalysed by dTDP-glucose 4,6-dehydratase: wbtM (FTF1450c).
(3) dTDP-4-oxo-6-deoxy-D-glucose <=> dTDP-4-dehydro-beta-L-rhamnose. Reaction R06514. No gene is listed for this step.
(4) dTDP-4-dehydro-beta-L-rhamnose <=> dTDP-L-rhamnose. Reaction R02777. No gene is listed for this step.

Further reactions
- 3-Oxo-OPC8-CoA <=> OPC6-CoA. OPC6-CoA + Acetyl-CoA <=> CoA + 3-Oxo-OPC8-CoA (R07891, EC 2.3.1.16). Catalysed by acetyl-CoA acyltransferase: fadA (FTF1531).
- 3-Oxo-OPC6-CoA <=> OPC4-CoA. OPC4-CoA + Acetyl-CoA <=> CoA + 3-Oxo-OPC6-CoA (R07895, EC 2.3.1.16). Catalysed by acetyl-CoA acyltransferase: fadA.
- 3-Oxo-OPC4-CoA <=> (+)-7-Isojasmonic acid CoA. (+)-7-Isojasmonic acid CoA + Acetyl-CoA <=> CoA + 3-Oxo-OPC4-CoA (R07899, EC 2.3.1.16). Catalysed by acetyl-CoA acyltransferase: fadA.
- Acetyl-CoA <=> Acetoacetyl-CoA. 2 Acetyl-CoA <=> CoA + Acetoacetyl-CoA (R00238, EC 2.3.1.16). Catalysed by acetyl-CoA acyltransferase: fadA.
- 2-Phosphoglycolate <=> Glycolate. 2-Phosphoglycolate + H2O <=> Glycolate + Orthophosphate (R01334, EC 3.1.3.18). Catalysed by phosphoglycolate phosphatase: gph (FTF0491c).
- Glycine <=> L-Serine. 5,10-Methylenetetrahydrofolate + Glycine + H2O <=> Tetrahydrofolate + L-Serine (R00945, EC 2.1.2.1). Catalysed by glycine hydroxymethyltransferase: glyA (FTF1241).
- Glycine <=> Ammonia. Glycine + Tetrahydrofolate + NAD+ <=> 5,10-Methylenetetrahydrofolate + Ammonia + CO2 + NADH + H+ (R01221, EC 1.4.1.27). Catalysed by glycine cleavage system P protein (glycine dehydrogenase) subunit 1: gcvP1 (FTF0409); glycine cleavage system P protein (glycine dehydrogenase) subunit 2: gcvP2 (FTF0410); dihydrolipoyl dehydrogenase: lpd (FTF1483c); glycine cleavage system T protein (aminomethyltransferase): gcvT (FTF0407); glycine cleavage system H protein: gcvH1 (FTF0408), gcvH2 (FTF0812).
- Demethylmenaquinol <=> Menaquinol. Demethylmenaquinol + S-Adenosyl-L-methionine <=> Menaquinol + S-Adenosyl-L-homocysteine (R09736, EC 2.1.1.163). Catalysed by demethylmenaquinone methyltransferase / 2-methoxy-6-polyprenyl-1,4-benzoquinol methylase: ubiE.
- D-Mannose 6-phosphate <=> D-Mannose 1-phosphate (R01818, EC 5.4.2.8). Catalysed by phosphomannomutase: manB (FTF1447c).
- D-Mannose 1-phosphate <=> GDP-mannose. GTP + D-Mannose 1-phosphate <=> Diphosphate + GDP-mannose (R00885, EC 2.7.7.13). Catalysed by mannose-1-phosphate guanylyltransferase: manC (FTF1448c).
- Anthraniloyl-CoA <=> 2-Methylquinolin-4-ol. Anthraniloyl-CoA + 2 Malonyl-CoA <=> 2-Methylquinolin-4-ol + 3 CO2 + 3 CoA (R12049, EC 2.3.1.-). Catalysed by acyl carrier protein: acpP (FTF1376).
- Indoleglycerol phosphate <=> Indole. Indoleglycerol phosphate <=> Indole + D-Glyceraldehyde 3-phosphate (R02340, EC 4.2.1.20). Catalysed by tryptophan synthase alpha chain: trpA; tryptophan synthase beta chain: trpB.
- L-Methionine <=> S-Adenosyl-L-methionine. Orthophosphate + Diphosphate + S-Adenosyl-L-methionine <=> ATP + L-Methionine + H2O (R00177, EC 2.5.1.6). Catalysed by S-adenosylmethionine synthetase: metK (FTF0149c).
- 4-Phospho-L-aspartate <=> L-Aspartate 4-semialdehyde. L-Aspartate 4-semialdehyde + Orthophosphate + NADP+ <=> 4-Phospho-L-aspartate + NADPH + H+ (R02291, EC 1.2.1.11). Catalysed by aspartate-semialdehyde dehydrogenase: asd (FTF0425c).
- meso-2,6-Diaminoheptanedioate <=> L-Lysine. meso-2,6-Diaminoheptanedioate <=> L-Lysine + CO2 (R00451, EC 4.1.1.20). Catalysed by diaminopimelate decarboxylase: lysA1 (FTF0027c).
- ADP-glucose <=> Amylose. ADP-glucose + Amylose <=> ADP + Amylose (R02421, EC 2.4.1.21). Catalysed by starch synthase: glgA (FTF0416).
- Amylose <=> Starch (R02110, EC 2.4.1.18). Catalysed by 1,4-alpha-glucan branching enzyme: glgB (FTF0413c).
- Ammonia <=> L-Glutamine. ATP + L-Glutamate + Ammonia <=> ADP + Orthophosphate + L-Glutamine (R00253, EC 6.3.1.2). Catalysed by glutamine synthetase: glnA (FTF0196c).
- L-Glutamine <=> Carbamoyl phosphate. 2 ATP + L-Glutamine + HCO3- + H2O <=> 2 ADP + Orthophosphate + L-Glutamate + Carbamoyl phosphate (R00575, EC 6.3.5.5). Catalysed by carbamoyl-phosphate synthase large subunit: carB (FTF1664); carbamoyl-phosphate synthase small subunit: carA (FTF1663).
- O-Phospho-L-homoserine <=> L-Threonine. O-Phospho-L-homoserine + H2O <=> L-Threonine + Orthophosphate (R01466, EC 4.2.3.1). Catalysed by threonine synthase: thrC1 (FTF0428).
- 3-Methyl-2-oxobutanoic acid + Acetyl-CoA <=> alpha-Isopropylmalate. alpha-Isopropylmalate + CoA <=> Acetyl-CoA + 3-Methyl-2-oxobutanoic acid + H2O (R01213, EC 2.3.3.13). Catalysed by 2-isopropylmalate synthase: leuA (FTF0252).
- L-Arogenate <=> L-Phenylalanine. L-Arogenate <=> L-Phenylalanine + H2O + CO2 (R00691, EC 4.2.1.51). Catalysed by prephenate dehydratase: pheA.
- L-Lysine <=> Cadaverine. L-Lysine <=> Cadaverine + CO2 (R00462, EC 4.1.1.18). Catalysed by lysine decarboxylase: cadA (FTF0406).
- L-Glutamate + L-Cysteine => gamma-L-Glutamyl-L-cysteine. ATP + L-Glutamate + L-Cysteine <=> ADP + Orthophosphate + gamma-L-Glutamyl-L-cysteine (R00894, EC 6.3.2.2). Catalysed by glutamate---cysteine ligase: gshA (FTF0367c).
- trans,trans-Farnesyl diphosphate <=> di-trans,poly-cis-Undecaprenyl diphosphate. trans,trans-Farnesyl diphosphate + 8 Isopentenyl diphosphate <=> di-trans,poly-cis-Undecaprenyl diphosphate + 8 Diphosphate (R06447, EC 2.5.1.31). Catalysed by undecaprenyl diphosphate synthase: uppS (FTF0317).
- trans,trans-Farnesyl diphosphate <=> all-trans-Octaprenyl diphosphate. trans,trans-Farnesyl diphosphate + 5 Isopentenyl diphosphate <=> all-trans-Octaprenyl diphosphate + 5 Diphosphate (R09248, EC 2.5.1.90). Catalysed by octaprenyl-diphosphate synthase: ispB (FTF1044c).
- Acyl-carrier protein + Malonyl-CoA <=> Malonyl-[acyl-carrier protein]. Malonyl-CoA + Acyl-carrier protein <=> CoA + Malonyl-[acyl-carrier protein] (R01626, EC 2.3.1.39). Catalysed by [acyl-carrier-protein] S-malonyltransferase: FTF1374.
- Acetyl-CoA <=> Malonyl-CoA. ATP + Acetyl-CoA + HCO3- <=> ADP + Orthophosphate + Malonyl-CoA (R00742, EC 6.4.1.2). Catalysed by acetyl-CoA carboxylase, biotin carboxylase subunit: accC (FTF0473); acetyl-CoA carboxylase carboxyl transferase subunit alpha: accA (FTF1498c); acetyl-CoA carboxylase carboxyl transferase subunit beta: accD (FTF0372c); acetyl-CoA carboxylase biotin carboxyl carrier protein: accB (FTF0472).
- Propanoyl-CoA + Acetyl-CoA <=> 2-Methylacetoacetyl-CoA. Propanoyl-CoA + Acetyl-CoA <=> CoA + 2-Methylacetoacetyl-CoA (R00927, EC 2.3.1.16). Catalysed by acetyl-CoA acyltransferase: fadA.
